One subsystem of Lactobacillus zymae DSM 19395 (Tjmoutinho/Lactobacillus), a genome-scale metabolic model of Levilactobacillus zymae DSM 19395: 3 reactions and 1 gene.
The model file names no subsystems; reactions are grouped by the subsystem or pathway that their identifiers have in BiGG, VMH, KEGG or MetaCyc, so a group may be only a fragment of its pathway.

reaction | equation | compartment | EC | gene rule | PMID
GTP 7,8-8,9-dihydrolase | H2O + GTP → Formate + H+ + 7,8-Dihydroneopterin 3'-triphosphate | cytosol | 3.5.4.16 | 1423817_._3_._peg_._2254 | -
1,4-dihydroxy-2-naphthoate octaprenyltransferase | 1-4-Dihydroxy-2-naphthoate + Farnesylfarnesylgeraniol → CO2 + PPi + 2-Demethylmenaquinol 8 | cytosol | 2.5.1.74 | - | -
S-adenosylmethione:2-demthylmenaquinole methyltransferase (menaquinone 8) | S-Adenosyl-L-methionine + 2-Demethylmenaquinol 8 → S-Adenosyl-homocysteine + H+ + Menaquinol 8 | cytosol | 2.1.1.163 | - | -

Subsystem: superpathway of chorismate metabolism